glycolysis III (from glucose) in an organism or community that the file does not name
Subsystem of Generated by homology with MetaCyc database (JunGeng/Microbiota-D3), a genome-scale metabolic model of an organism or community that the file does not name. It holds 10 reactions and 14 genes.

1. glucokinase;alpha-D-glucopyranose 6-kinase;ATP:D-glucose 6-phosphotransferase;hexokinase, EC 2.7.1.1, 2.7.1.2
   ATP + D-Glucose → ADP + D-glucose-6-phosphate + H+  (system)
   Genes: WP_004846498.1 or WP_004847246.1

2. phosphohexose isomerase;phosphoglucose isomerase;glucose-6-phosphate isomerase;Glucose-6-phosphate isomerase;glucose 6-phosphate isomerase, EC 5.3.1.9
   D-glucose-6-phosphate ⇌ beta-D-fructofuranose 6-phosphate  (system)
   Genes: WP_044929464.1

3. 6-phosphofructokinase;6-phosphofructose kinase, EC 2.7.1.11
   ATP + beta-D-fructofuranose 6-phosphate → ADP + beta-D-fructose 1,6-bisphosphate + H+  (system)
   Genes: WP_004846958.1 or WP_004847387.1 or WP_004848203.1

4. fructose-bisphosphate aldolase;fructose-1,6-bisphosphate aldolase;D-fructose-1,6-bisphosphate D-glyceraldehyde-3-phosphate-lyase (glycerone-phosphate-forming);fructose bisphosphate aldolase;D-fructose 1,6-bisphosphate aldolase, EC 4.1.2.13
   beta-D-fructose 1,6-bisphosphate ⇌ glycerone phosphate + D-glyceraldehyde 3-phosphate  (system)
   Genes: WP_004847590.1

5. triose phosphate isomerase;D-glyceraldehyde-3-phosphate aldose-ketose-isomerase;triosephosphate isomerase;triose-phosphate isomerase, EC 5.3.1.1
   D-glyceraldehyde 3-phosphate ⇌ glycerone phosphate  (system)
   Genes: WP_009242573.1 or WP_022003232.1

6. glyceraldehyde-3-phosphate dehydrogenase;NAD-dependent glyceraldehyde-3-phosphate dehydrogenase;NAD+-dependent glyceraldehyde-3-phosphate dehydrogenase;glyceraldehyde 3-phosphate dehydrogenase, EC 1.2.1.12
   D-glyceraldehyde 3-phosphate + NAD+ + phosphate ⇌ 3-phospho-D-glyceroyl-phosphate + NADH + H+  (system)
   Genes: WP_004846406.1

7. phosphoglycerate kinase;3-phosphoglycerate kinase, EC 2.7.2.3
   ATP + 3-phospho-D-glycerate ⇌ ADP + 3-phospho-D-glyceroyl-phosphate  (system)
   Genes: WP_009242573.1

8. 2,3-bisphosphoglycerate-independent phosphoglycerate mutase;2,3-bisphosphoglycerate-dependent phosphoglycerate mutase;cofactor-independent phosphoglycerate mutase, EC 5.4.2.12
   2-phospho-D-glycerate ⇌ 3-phospho-D-glycerate  (system)
   Genes: WP_004846470.1 or WP_022003231.1

9. enolase;phosphoglycerate enolase;phosphopyruvate hydratase, EC 4.2.1.11
   2-phospho-D-glycerate ⇌ phosphoenolpyruvate + H2O  (system)
   Genes: WP_004846107.1

10. pyruvate kinase, EC 2.7.1.40
   ADP + phosphoenolpyruvate + H+ → ATP + pyruvate  (system)
   Genes: WP_004846397.1